AGORA2 Campylobacter jejuni RM1221: Pyrimidine catabolism
Organism: Campylobacter jejuni RM1221
9 reactions and 7 genes.

- 2-Deoxy-5-hydroxymethylcytidine-5-diphosphate + ATP <=> 2-Deoxy-5-hydroxymethylcytidine-5-triphosphate + ADP in the cytosol. ATP:2-deoxy-5-hydroxymethylcytidine-5-diphosphate phosphotransferase, encoded by WP_002854376.1.
- Cytidine + Water + proton => Ammonium + Uridine in the cytosol. Cytidine Deaminase (EC 3.5.4.5), encoded by CJE_RS04735.
- Deoxycytidine + Water + proton => Deoxyuridine + Ammonium in the cytosol. Deoxycytidine Deaminase (EC 3.5.4.5), encoded by CJE_RS04735.
- 5,6-dihydrouracil + Water => N-carbamoyl-beta-alaninate + proton in the cytosol. Dihydropyrimidinase (5, 6-Dihydrouracil) (EC 3.5.2.2), encoded by CJE_RS01700.
- dUTP + Water => dUMP + proton + Diphosphate in the cytosol. DUTP Diphosphatase (EC 3.6.1.-, 3.6.1.23, 3.6.1.9), encoded by WP_002854708.1 or CJE_RS01015.
- dUMP + Water => Deoxyuridine + hydrogenphosphate in the cytosol. 5-Nucleotidase (dUMP) (EC 3.1.3.5, 3.1.3.89), encoded by CJE_RS01675.
- 5,6-dihydrouracil + Nicotinamide adenine dinucleotide => proton + Nicotinamide adenine dinucleotide - reduced + uracil in the cytosol. 5, 6-Dihydrouracil:NAD+ Oxidoreductase (EC 1.3.1.1), encoded by WP_002860599.1.
- proton + Nicotinamide adenine dinucleotide - reduced + Thymine => 5,6-dihydrothymine + Nicotinamide adenine dinucleotide in the cytosol. 5, 6-Dihydrothymine:NAD+ Oxidoreductase (EC 1.3.1.1), encoded by WP_002860599.1.
- 5,6-dihydrothymine + Water => 3-Ureidoisobutyrate + proton in the cytosol. Dihydropyrimidinase (Dihydrothymine) (EC 3.5.2.2), encoded by CJE_RS01700.

Genes: WP_002854376.1, CJE_RS04735, CJE_RS01700, WP_002854708.1, CJE_RS01015, CJE_RS01675, WP_002860599.1